De Novo Triacylglycerol Biosynthesis TG(15:0/18:4(6Z,9Z,12Z,15Z)/22:5(7Z,10Z,13Z,16Z,19Z)) (SMP0017508, PW018383)

Organism: Homo sapiens
Category: Metabolic

Description:
A triglyceride (TG, triacylglycerol, TAG, or triacylglyceride) is an ester derived from glycerol and three fatty acids. Triglycerides are the main constituents of body fat in humans and other animals, as well as vegetable fat. They are also present in the blood to enable the bidirectional transference of adipose fat and blood glucose from the liver, and are a major component of human skin oils. (Wikipedia) De novo biosynthesis of triglycerides is also known as the phosphatidic acid pathway, and it is mainly associated with the liver and adipose tissue. All membrane-localized enzymes are coloured dark green in the image. First, dihydroxyacetone phosphate (or glycerone phosphate) from glycolysis is used by the cytosolic enzyme glycerol-3-phosphate dehydrogenase [NAD(+)] to synthesize sn-glycerol 3-phosphate. Second, the mitochondrial outer membrane enzyme glycerol-3-phosphate acyltransferase esterifies an acyl-group to the sn-1 position of sn-glycerol 3-phosphate to form 1-acyl-sn-glycerol 3-phosphate (lysophosphatidic acid or LPA). The next three steps are localized to the endoplasmic reticulum membrane. The enzyme 1-acyl-sn-glycerol-3-phosphate acyltransferase converts LPA into phosphatidic acid (1,2-diacyl-sn-glycerol 3-phosphate) by esterifying an acyl-group to the sn-2 position of the glycerol backbone. Next, magnesium-dependent phosphatidate phosphatase catalyzes the conversion of phosphatidic acid into diacylglycerol. Last, the enzyme diacylglycerol O-acyltransferase synthesizes triacylglycerol from diacylglycerol and a fatty acyl-CoA.

Proteins:
Glycerol-3-phosphate acyltransferase 1, mitochondrial (GPAM, Q9HCL2); Glycerol-3-phosphate dehydrogenase [NAD(+)], cytoplasmic (GPD1, P21695); 1-acyl-sn-glycerol-3-phosphate acyltransferase alpha (AGPAT1, Q99943); Diacylglycerol O-acyltransferase 1 (DGAT1, O75907); Phosphatidate phosphatase LPIN1 (LPIN1, Q14693)

Metabolites:
Clupanodonoyl-CoA; Coenzyme A; DG(15:0/18:4(6Z,9Z,12Z,15Z)/0:0); Dihydroxyacetone phosphate; Glycerol 3-phosphate; Hydrogen Ion; LPA(15:0/0:0); NAD; NADH; PA(15:0/18:4(6Z,9Z,12Z,15Z)); Pentadecanoyl-CoA; Phosphate; Stearidonoyl-CoA; TG(15:0/18:4(6Z,9Z,12Z,15Z)/22:5(7Z,10Z,13Z,16Z,19Z)); Water

Reactions:
1. NADH + Dihydroxyacetone phosphate + Hydrogen Ion => NAD + Glycerol 3-phosphate; catalysed by Glycerol-3-phosphate dehydrogenase [NAD(+)], cytoplasmic (GPD1)
2. Pentadecanoyl-CoA + Glycerol 3-phosphate => Coenzyme A + LPA(15:0/0:0); catalysed by Glycerol-3-phosphate acyltransferase 1, mitochondrial (GPAM)
3. LPA(15:0/0:0) + Stearidonoyl-CoA => Coenzyme A + PA(15:0/18:4(6Z,9Z,12Z,15Z)); catalysed by 1-acyl-sn-glycerol-3-phosphate acyltransferase alpha (AGPAT1)
4. Water + PA(15:0/18:4(6Z,9Z,12Z,15Z)) => DG(15:0/18:4(6Z,9Z,12Z,15Z)/0:0) + Phosphate; catalysed by Phosphatidate phosphatase LPIN1 (LPIN1)
5. Clupanodonoyl-CoA + DG(15:0/18:4(6Z,9Z,12Z,15Z)/0:0) => Coenzyme A + TG(15:0/18:4(6Z,9Z,12Z,15Z)/22:5(7Z,10Z,13Z,16Z,19Z)); catalysed by Diacylglycerol O-acyltransferase 1 (DGAT1)

Linked pathways:
Glycolysis via Dihydroxyacetone phosphate

References:
PMID 18238778, PMID 21873652, PMID 16214399, PMID 8944226, PMID 24549054, PMID 7772607, PMID 14702039, PMID 17974005